Phenylalanine metabolism in Lactiplantibacillus plantarum
Subsystem of Lactobacillus plantarum strain Nizo2831 (Tjmoutinho/Lactobacillus), a genome-scale metabolic model of Lactiplantibacillus plantarum. It holds 3 reactions and 4 genes.
The model file names no subsystems; reactions are grouped by the subsystem or pathway that their identifiers have in BiGG, VMH, KEGG or MetaCyc, so a group may be only a fragment of its pathway.

1. 2-phenylacetamide amidohydrolase, EC 3.5.1.4
   H2O + H+ + 2-Phenylacetamide ⇌ NH3 + PACT  (cytosol)
   Genes: 1590_._217_._peg_._2743

2. acetaldehyde:NAD+ oxidoreductase (CoA-acetylating), EC 1.2.1.10
   NAD + CoA + Acetaldehyde ⇌ NADH + Acetyl-CoA + H+  (cytosol)
   Genes: 1590_._217_._peg_._2112 or 1590_._217_._peg_._2666

3. L-Phenylalanine:2-oxoglutarate aminotransferase, EC 2.6.1.1, 2.6.1.5, 2.6.1.57
   2-Oxoglutarate + L-Phenylalanine ⇌ L-Glutamate + Phenylpyruvate  (cytosol)
   Genes: 1590_._217_._peg_._1190